Degradation of aromatic compounds - Mucilaginibacter sabulilitoris
KEGG pathway msab01220
Organism: Mucilaginibacter sabulilitoris (Prokaryotes > Bacteria > Bacteroidota > Mucilaginibacter)
The steps and any description are KEGG's general ones. This genome's genes are matched to them by orthology.
Class: Pathway map

[Reactions]
  Catechol => 2-Hydroxymuconate semialdehyde. Catechol + Oxygen <=> 2-Hydroxymuconate semialdehyde (R00816, EC 1.13.11.2). Catalysed by catechol 2,3-dioxygenase: SNE25_10275.
  2-Hydroxymuconate <=> gamma-Oxalocrotonate (R03966, EC 5.3.2.6). Catalysed by 4-oxalocrotonate tautomerase: SNE25_19965, SNE25_26975.
  4-Methylcatechol => 2-Hydroxy-5-methyl-cis,cis-muconic semialdehyde. 4-Methylcatechol + Oxygen <=> 2-Hydroxy-5-methyl-cis,cis-muconic semialdehyde (R05295, EC 1.13.11.2). Catalysed by catechol 2,3-dioxygenase: SNE25_10275.
  2-Hydroxy-5-methyl-cis,cis-muconate <=> 2-Oxo-5-methyl-cis-muconate (R05389, EC 5.3.2.6). Catalysed by 4-oxalocrotonate tautomerase: SNE25_19965, SNE25_26975.
  2,3-Dihydroxytoluene => 2-Hydroxy-6-keto-2,4-heptadienoate. 2,3-Dihydroxytoluene + Oxygen <=> 2-Hydroxy-6-keto-2,4-heptadienoate (R04089, EC 1.13.11.2). Catalysed by catechol 2,3-dioxygenase: SNE25_10275.
  Phenol => 4-Hydroxybenzoate. 4-Hydroxybenzoate <=> Phenol + CO2 (R01238, EC 4.1.1.61). Catalysed by flavin prenyltransferase: SNE25_21685.
  epsilon-Caprolactone => 6-Hydroxyhexanoic acid. epsilon-Caprolactone + H2O <=> 6-Hydroxyhexanoic acid (R03751, EC 3.1.1.17). Catalysed by gluconolactonase: SNE25_12675, SNE25_14865.
  6-Hydroxyhexanoic acid => Adipate semialdehyde. 6-Hydroxyhexanoic acid + NADP+ <=> Adipate semialdehyde + NADPH + H+ (R05231, EC 1.1.1.2). Catalysed by alcohol dehydrogenase (NADP+): SNE25_02955.
  3-Vinylcatechol => 2-Hydroxy-6-oxoocta-2,4,7-trienoate. 3-Vinylcatechol + Oxygen <=> 2-Hydroxy-6-oxoocta-2,4,7-trienoate (R05404, EC 1.13.11.2). Catalysed by catechol 2,3-dioxygenase: SNE25_10275.
